One subsystem of SRR9220358.asm1 (Gibbons-Lab/2021_microbiome_course_data), a genome-scale metabolic model of an organism or community that the file does not name: 3 reactions and 4 genes.
The model file names no subsystems; reactions are grouped by the subsystem or pathway that their identifiers have in BiGG, VMH, KEGG or MetaCyc, so a group may be only a fragment of its pathway.

- ATP + Glycine + 5-Phospho-beta-D-ribosylamine <-> ADP + N1-(5-Phospho-D-ribosyl)glycinamide + H+ + Phosphate in the cytosol. Phosphoribosylamine---glycine ligase (EC 6.3.4.13), encoded by k141_129_2. KEGG R04144; MetaNetX MNXR103139.
- ATP + 2-(Formamido)-N1-(5-phospho-D-ribosyl)acetamidine -> ADP + 5-amino-1-(5-phospho-D-ribosyl)imidazole + Phosphate + H+ in the cytosol. Phosphoribosylformylglycinamidine cyclo-ligase (EC 6.3.3.1), encoded by k141_53_229. Rhea 23032, 23033; MetaNetX MNXR138720.
- 5-amino-1-(5-phospho-D-ribosyl)imidazole + ATP + CO2 + H2O -> 5-amino-1-(5-phospho-D-ribosyl)imidazole-4-carboxylate + ADP + 2 H+ + Phosphate in the cytosol. Phosphoribosylaminoimidazole carboxylase  ATP dependent, encoded by k141_36_20 and k141_36_21. MetaNetX MNXR95643.

Genes: k141_36_20, k141_36_21, k141_129_2, k141_53_229

Subsystem: Purine metabolism (De novo)